One subsystem of SRR9205693.asm1 (Gibbons-Lab/2021_microbiome_course_data), a genome-scale metabolic model of an organism or community that the file does not name: 4 reactions and 4 genes.
The model file names no subsystems; reactions are grouped by the subsystem or pathway that their identifiers have in BiGG, VMH, KEGG or MetaCyc, so a group may be only a fragment of its pathway.

1. CYTBD2
   2 H+ [cytosol] + Menaquinol 8 [cytosol] + 0.5 O2 [cytosol] => H2O [cytosol] + 2 H+ [extracellular space] + Menaquinone 8 [cytosol]
   Genes: k141_26_145 and k141_63_70
   MetaNetX MNXR97032

2. Nitronate Monooxygenase
   Ethanolamine + Reduced FMN + O2 => Acetaldehyde + FMN C17H19N4O9P + Nitrite + 6 H+  (cytosol)
   Genes: k141_20_20

3. CMCBTFL
   Carboxymycobactin T (R=8 carbon, final carbon is carboxyl group) [cytosol] + Iron (Fe3+) [extracellular space] => Iron(III) chelated carboxymycobactin T (R=8 carbon, final carbon is carboxyl group) [cytosol]
   Genes: k141_22_94
   MetaNetX MNXR96798

4. CMCBTFU
   Iron(III) chelated carboxymycobactin T (R=8 carbon, final carbon is carboxyl group) => Carboxymycobactin T (R=8 carbon, final carbon is carboxyl group) + Iron (Fe3+) + H+  (cytosol)
   Genes: k141_22_94
   MetaNetX MNXR96799

Subsystem: Redox Metabolism